BY (cumbof/muODE): putrescine biosynthesis II
Organism: an organism or community that the file does not name
3 reactions and 3 genes.

reaction | equation | compartment | EC | gene rule | PMID
rxn00405_c0: L-arginine carboxy-lyase (agmatine-forming) | H+ + L-Arginine → CO2 + Agmatine | cytosol | 4.1.1.19 | CM170637_1_776 | -
rxn01029_c0: Agmatine iminohydrolase | H2O + Agmatine → NH3 + N-Carbamoylputrescine | cytosol | 3.5.3.12 | CM170637_1_3635 | -
rxn00853_c0: N-Carbamoylputrescine amidohydrolase | H2O + 2 H+ + N-Carbamoylputrescine → CO2 + NH3 + Putrescine | cytosol | 3.5.1.53 | CM170637_1_3635 or CM170637_1_3636 | -

Genes: CM170637_1_776, CM170637_1_3635, CM170637_1_3636